Nucleotide Metabolism in Bifidobacterium longum subsp. infantis
Subsystem of Bifidobacterium longum infantis ATCC 15697 (cgj-tang/MAMBO_MCMC_run), a genome-scale metabolic model of Bifidobacterium longum subsp. infantis. It holds 3 reactions and 4 genes.
The model file names no subsystems; reactions are grouped by the subsystem or pathway that their identifiers have in BiGG, VMH, KEGG or MetaCyc, so a group may be only a fragment of its pathway.

1. adenylate kinase (Inorganic triphosphate) (ADK2), EC 2.7.4.3
   AMP + triphosphate(5-) <=> ADP + Diphosphate  (cytosol)
   Genes: 0000000.0.peg.2225

2. Phosphoribosylaminoimidazole carboxylase (AIRC4), EC 4.1.1.21
   5-amino-1-(5-phospho-D-ribosyl)imidazole + ATP + Bicarbonate => 5-amino-1-(5-phospho-D-ribosyl)imidazole-4-carboxylate + ADP + H+ + phosphate  (cytosol)
   Genes: 391904.5.peg.1993 and 391904.5.peg.1994

3. CTP synthase (NH3) (CTPS1), EC 6.3.4.2
   ATP + Ammonium + UTP => ADP + CTP + 2 H+ + phosphate  (cytosol)
   Genes: 0000000.0.peg.1609

Genes: 0000000.0.peg.2225, 391904.5.peg.1993, 391904.5.peg.1994, 0000000.0.peg.1609